FUCDEGRA-NP in Diaphorobacter nitroreducens
Subsystem of Diaphorobacter-nitroreducens (paromita98/RECONSTRUCTION-OF-GENOME-SCALE-METABOLIC-MODEL), a genome-scale metabolic model of Diaphorobacter nitroreducens. It holds 8 reactions and 1 gene.

1. 1,2-Ethanediol:NAD+ oxidoreductase (rxn01305_c0), EC 1.1.1.77
   NAD + 1,2-Ethanediol ⇌ H+ + NADH + Glycolaldehyde  (cytosol)

2. Propane-1,2-diol:NAD+ oxidoreductase (rxn01615_c0), EC 1.1.1.77
   NAD + 1,2-Propanediol ⇌ H+ + NADH + L-Lactaldehyde  (cytosol)

3. (S)-Propane-1,2-diol:NAD+ oxidoreductase (rxn15317_c0), EC 1.1.1.77
   NAD + (2S)-propane-1,2-diol ⇌ H+ + NADH + L-Lactaldehyde  (cytosol)

4. (R)-Propane-1,2-diol:NAD+ oxidoreductase (rxn02209_c0), EC 1.1.1.77
   NAD + (R)-1,2-Propanediol ⇌ H+ + NADH + D-Lactaldehyde  (cytosol)

5. L-Rhamnofuranose:NAD+ 1-oxidoreductase (rxn02770_c0), EC 1.1.1.173
   NAD + L-Rhamnofuranose ⇌ H+ + NADH + L-Rhamno-1,4-lactone  (cytosol)
   Genes: NZ_CP016278_1_582272_581517

6. L-rhamno-1,4-lactone lactonohydrolase (rxn02675_c0), EC 3.1.1.65
   H2O + L-Rhamno-1,4-lactone ⇌ H+ + L-Rhamnonate  (cytosol)

7. L-fucose:NAD+ 1-oxidoreductase (rxn14044_c0), EC 1.1.1.173
   NAD + L-Fucose ⇌ H+ + NADH + L-Fucono-1,5-lactone  (cytosol)
   Genes: NZ_CP016278_1_582272_581517

8. L-fuconolactone hydrolase (rxn90010_c0), EC 3.1.1.65
   H2O + L-Fucono-1,5-lactone → H+ + L-Fuconate  (cytosol)